KBase model GCF_000012845.1: Folate biosynthesis
Organism: Parabacteroides distasonis ATCC 8503
13 reactions and 12 genes.
The model file names no subsystems; reactions are grouped by the subsystem or pathway that their identifiers have in BiGG, VMH, KEGG or MetaCyc, so a group may be only a fragment of its pathway.

1. chorismate:L-glutamine aminotransferase, EC 2.6.1.85
   L-Glutamine + Chorismate <-> L-Glutamate + ADC  (cytosol)
   Genes: BDI_RS02930 or BDI_RS02930 or BDI_RS05880

2. 7,8-dihydropteroate:L-glutamate ligase (ADP-forming), EC 6.3.2.12, 6.3.2.17
   ATP + L-Glutamate + Dihydropteroate -> ADP + Phosphate + H+ + Dihydrofolate  (cytosol)
   Genes: BDI_RS03760

3. Tetrahydrofolate:L-glutamate gamma-ligase (ADP-forming), EC 6.3.2.17
   ATP + L-Glutamate + Tetrahydrofolate -> ADP + Phosphate + H+ + THF-L-glutamate  (cytosol)
   Genes: BDI_RS03760

4. 4-amino-4-deoxychorismate pyruvate-lyase, EC 4.1.3.38
   ADC -> Pyruvate + H+ + ABEE  (cytosol)
   Genes: BDI_RS05875

5. 2-amino-4-hydroxy-6-hydroxymethyl-7,8-dihydropteridine-diphosphate:4-aminobenzoate 2-amino-4-hydroxydihydropteridine-6-methenyltransferase, EC 2.5.1.15
   ABEE + 2-Amino-4-hydroxy-6-hydroxymethyl-7-8-dihydropteridinediphosphate -> PPi + H+ + Dihydropteroate  (cytosol)
   Genes: BDI_RS16820

6. 2-amino-4-hydroxy-6-hydroxymethyl-7,8-dihydropteridine:4-aminobenzoate 2-amino-4-hydroxydihydropteridine-6-methenyltransferase, EC 2.5.1.15
   ABEE + 6-hydroxymethyl dihydropterin <-> H2O + Dihydropteroate  (cytosol)
   Genes: BDI_RS16820

7. GTP 8,9-hydrolase, EC 3.5.4.16
   H2O + GTP -> Formamidopyrimidine nucleoside triphosphate  (cytosol)
   Genes: BDI_RS13460

8. formamidopyrimidine nucleoside triphosphate amidohydrolase, EC 3.5.4.16
   H2O + Formamidopyrimidine nucleoside triphosphate <-> Formate + H+ + 2,5-Diaminopyrimidine nucleoside triphosphate  (cytosol)
   Genes: BDI_RS13460

9. 2,5-Diaminopyrimidine nucleoside triphosphate mutase, EC 3.5.4.16
   2,5-Diaminopyrimidine nucleoside triphosphate <-> 2,5-Diamino-6-(5'-triphosphoryl-3',4'-trihydroxy-2'-oxopentyl)- amino-4-oxopyrimidine  (cytosol)
   Genes: BDI_RS13460

10. 2-Amino-4-hydroxy-6-(erythro-1,2,3-trihydroxypropyl) dihydropteridine triphosphate hydrolase, EC 3.5.4.16
   2,5-Diamino-6-(5'-triphosphoryl-3',4'-trihydroxy-2'-oxopentyl)- amino-4-oxopyrimidine -> H2O + 7,8-Dihydroneopterin 3'-triphosphate  (cytosol)
   Genes: BDI_RS13460

11. 2-Amino-4-hydroxy-6-(erythro-1,2,3-trihydroxypropyl) dihydropteridine triphosphate phosphohydrolase (alkaline optimum), EC 3.1.3.1
   3 H2O + 7,8-Dihydroneopterin 3'-triphosphate -> 3 Phosphate + 3 H+ + Dihydroneopterin  (cytosol)
   Genes: BDI_RS02410 and BDI_RS15870 and BDI_RS15880 and BDI_RS04560

12. 2-amino-4-hydroxy-6-(D-erythro-1,2,3-trihydroxypropyl)-7,8-dihydropteridine glycolaldehyde-lyase, EC 4.1.2.25
   Dihydroneopterin <-> Glycolaldehyde + 6-hydroxymethyl dihydropterin  (cytosol)
   Genes: BDI_RS00025

13. ATP:2-amino-4-hydroxy-6-hydroxymethyl-7,8-dihydropteridine 6'-pyrophosphotransferase, EC 2.7.6.3
   ATP + 6-hydroxymethyl dihydropterin <-> AMP + H+ + 2-Amino-4-hydroxy-6-hydroxymethyl-7-8-dihydropteridinediphosphate  (cytosol)
   Genes: BDI_RS12020